Biosynthesis of secondary metabolites - Leptospirillum sp. Group II (part 2 of 2)
KEGG pathway leg01110
Organism: Leptospirillum sp. Group II (Prokaryotes > Bacteria > Nitrospirota > Leptospirillum)
Derived from the reference map by orthology, which does not show that the pathway is active here.

Further reactions
- L-Methionine <=> S-Adenosyl-L-methionine. Orthophosphate + Diphosphate + S-Adenosyl-L-methionine <=> ATP + L-Methionine + H2O (R00177, EC 2.5.1.6). Catalysed by S-adenosylmethionine synthetase: ABH19_09250.
- Citrate <=> cis-Aconitate. Citrate <=> cis-Aconitate + H2O (R01325, EC 4.2.1.3). Catalysed by aconitate hydratase A / 2-methylisocitrate dehydratase: ABH19_09500.
- cis-Aconitate <=> Isocitrate. Isocitrate <=> cis-Aconitate + H2O (R01900, EC 4.2.1.3). Catalysed by aconitate hydratase A / 2-methylisocitrate dehydratase: ABH19_09500.
- (S)-Malate <=> Oxaloacetate. (S)-Malate + NAD+ <=> Oxaloacetate + NADH + H+ (R00342, EC 1.1.1.37). Catalysed by malate dehydrogenase: ABH19_07990.
- Chorismate <=> Prephenate (R01715, EC 5.4.99.5). Catalysed by chorismate mutase / prephenate dehydratase: ABH19_05845.
- Prephenate <=> Phenylpyruvate. Prephenate <=> Phenylpyruvate + H2O + CO2 (R01373, EC 4.2.1.51). Catalysed by chorismate mutase / prephenate dehydratase: ABH19_05845.
- Phenylpyruvate <=> L-Phenylalanine. L-Phenylalanine + 2-Oxoglutarate <=> Phenylpyruvate + L-Glutamate (R00694, EC 2.6.1.1, 2.6.1.9). Catalysed by aspartate aminotransferase: ABH19_07135; histidinol-phosphate aminotransferase: ABH19_12220.
- L-Arogenate <=> L-Phenylalanine. L-Arogenate <=> L-Phenylalanine + H2O + CO2 (R00691, EC 4.2.1.51). Catalysed by chorismate mutase / prephenate dehydratase: ABH19_05845.
- trans,trans-Farnesyl diphosphate <=> di-trans,poly-cis-Undecaprenyl diphosphate. trans,trans-Farnesyl diphosphate + 8 Isopentenyl diphosphate <=> di-trans,poly-cis-Undecaprenyl diphosphate + 8 Diphosphate (R06447, EC 2.5.1.31). Catalysed by undecaprenyl diphosphate synthase: ABH19_11560.
- trans,trans-Farnesyl diphosphate <=> all-trans-Octaprenyl diphosphate. trans,trans-Farnesyl diphosphate + 5 Isopentenyl diphosphate <=> all-trans-Octaprenyl diphosphate + 5 Diphosphate (R09248, EC 2.5.1.90). Catalysed by octaprenyl-diphosphate synthase: ABH19_13345.
- Acyl-carrier protein + Malonyl-CoA <=> Malonyl-[acyl-carrier protein]. Malonyl-CoA + Acyl-carrier protein <=> CoA + Malonyl-[acyl-carrier protein] (R01626, EC 2.3.1.39). Catalysed by [acyl-carrier-protein] S-malonyltransferase: ABH19_11510.
- Acetyl-CoA <=> Malonyl-CoA. ATP + Acetyl-CoA + HCO3- <=> ADP + Orthophosphate + Malonyl-CoA (R00742, EC 6.4.1.2). Catalysed by acetyl-CoA carboxylase, biotin carboxylase subunit: ABH19_05510; acetyl-CoA carboxylase carboxyl transferase subunit alpha: ABH19_06345; acetyl-CoA carboxylase carboxyl transferase subunit beta: ABH19_10250; acetyl-CoA carboxylase biotin carboxyl carrier protein: ABH19_05515.
- Acetate <=> Acetyl-CoA. ATP + Acetate + CoA <=> AMP + Diphosphate + Acetyl-CoA (R00235, EC 6.2.1.1). Catalysed by acetyl-CoA synthetase: ABH19_00495.
- Malonyl-CoA <=> Dodecanoyl-[acyl-carrier protein]. Malonyl-CoA + Acetyl-CoA <=> Dodecanoyl-[acyl-carrier protein] (R11671). Catalysed by 3-oxoacyl-[acyl-carrier protein] reductase: ABH19_11505; enoyl-[acyl-carrier protein] reductase I: ABH19_08315; [acyl-carrier-protein] S-malonyltransferase: ABH19_11510.
- L-Aspartate <=> Oxaloacetate. L-Aspartate + 2-Oxoglutarate <=> Oxaloacetate + L-Glutamate (R00355, EC 2.6.1.1). Catalysed by aspartate aminotransferase: ABH19_07135.
- Pyruvate <=> Phosphoenolpyruvate. ATP + Pyruvate + H2O <=> AMP + Phosphoenolpyruvate + Orthophosphate (R00199, EC 2.7.9.2). Catalysed by pyruvate, water dikinase: ABH19_11360.
- Pyruvate <=> Acetyl-CoA. Pyruvate + CoA + NAD+ <=> Acetyl-CoA + CO2 + NADH + H+ (R00209, EC 1.2.1.104). Catalysed by dihydrolipoyl dehydrogenase: ABH19_00805, ABH19_06860.
- Pyruvate <=> Acetyl-CoA. 2 Reduced ferredoxin + Acetyl-CoA + CO2 + 2 H+ <=> 2 Oxidized ferredoxin + Pyruvate + CoA (R01196, EC 1.2.7.1). Catalysed by pyruvate ferredoxin oxidoreductase alpha subunit: ABH19_13180, ABH19_13205; pyruvate ferredoxin oxidoreductase beta subunit: ABH19_13175, ABH19_13200; pyruvate ferredoxin oxidoreductase gamma subunit: ABH19_13170, ABH19_13195.
- L-Tyrosine <=> 3-(4-Hydroxyphenyl)pyruvate. L-Tyrosine + 2-Oxoglutarate <=> 3-(4-Hydroxyphenyl)pyruvate + L-Glutamate (R00734, EC 2.6.1.1, 2.6.1.9). Catalysed by aspartate aminotransferase: ABH19_07135; histidinol-phosphate aminotransferase: ABH19_12220.
- Dimethylallyl diphosphate <=> tRNA containing 6-isopentenyladenosine. Dimethylallyl diphosphate + tRNA adenine <=> Diphosphate + tRNA containing 6-isopentenyladenosine (R01122, EC 2.5.1.75). Catalysed by tRNA dimethylallyltransferase: ABH19_07865.
- Dimethylallyl diphosphate <=> 1-Hydroxy-2-methyl-2-butenyl 4-diphosphate. Dimethylallyl diphosphate + 2 Oxidized ferredoxin + H2O <=> 1-Hydroxy-2-methyl-2-butenyl 4-diphosphate + 2 Reduced ferredoxin + 2 H+ (R08210, EC 1.17.7.4). Catalysed by 4-hydroxy-3-methylbut-2-en-1-yl diphosphate reductase: ABH19_09305.
- 2-Oxoglutarate <=> Succinyl-CoA. 2-Oxoglutarate + CoA + NAD+ <=> Succinyl-CoA + CO2 + NADH + H+ (R08549, EC 1.2.1.105). Catalysed by dihydrolipoyl dehydrogenase: ABH19_00805, ABH19_06860.
- L-Glutamate <=> 2-Oxoglutarate. 2 L-Glutamate + NADP+ <=> L-Glutamine + 2-Oxoglutarate + NADPH + H+ (R00114, EC 1.4.1.13). Catalysed by glutamate synthase (NADPH) large chain: ABH19_05750.
- L-Glutamate <=> L-Glutamyl 5-phosphate. ATP + L-Glutamate <=> ADP + L-Glutamyl 5-phosphate (R00239, EC 2.7.2.11). Catalysed by glutamate 5-kinase: ABH19_00605.
- L-Glutamate <=> N-Acetyl-L-glutamate. Acetyl-CoA + L-Glutamate <=> CoA + N-Acetyl-L-glutamate (R00259, EC 2.3.1.1). Catalysed by glutamate N-acetyltransferase / amino-acid N-acetyltransferase: ABH19_12845; amino-acid N-acetyltransferase: ABH19_11385.
- N-Acetyl-L-glutamate <=> N-Acetyl-L-glutamate 5-phosphate. ATP + N-Acetyl-L-glutamate <=> ADP + N-Acetyl-L-glutamate 5-phosphate (R02649, EC 2.7.2.8). Catalysed by acetylglutamate kinase: ABH19_01435.
- L-Glutamate + L-Aspartate 4-semialdehyde <=> 2-Oxoglutarate + L-2,4-Diaminobutanoate (R06977, EC 2.6.1.76). Catalysed by diaminobutyrate-2-oxoglutarate transaminase: ABH19_02140.
- Uroporphyrinogen I <=> Coproporphyrinogen I. Uroporphyrinogen I <=> Coproporphyrinogen I + 4 CO2 (R04972, EC 4.1.1.37). Catalysed by uroporphyrinogen decarboxylase: ABH19_09275.
- 3-Phospho-D-glycerate <=> 3-Phospho-D-glyceroyl phosphate. ATP + 3-Phospho-D-glycerate <=> ADP + 3-Phospho-D-glyceroyl phosphate (R01512, EC 2.7.2.3). Catalysed by phosphoglycerate kinase: pgk (ABH19_00335).
- 3-Phospho-D-glycerate <=> 3-Phosphonooxypyruvate. 3-Phospho-D-glycerate + NAD+ <=> 3-Phosphonooxypyruvate + NADH + H+ (R01513, EC 1.1.1.95). Catalysed by D-3-phosphoglycerate dehydrogenase / 2-oxoglutarate reductase: ABH19_06285.
- L-Homocysteine <=> L-Methionine. 5-Methyltetrahydrofolate + L-Homocysteine <=> Tetrahydrofolate + L-Methionine (R00946, EC 2.1.1.13). Catalysed by 5-methyltetrahydrofolate--homocysteine methyltransferase: ABH19_08500.
- 2-(2'-Methylthio)ethylmalic acid <=> 3-(2'-Methylthio)ethylmalic acid (R08620, EC 4.2.1.170). Catalysed by 3-isopropylmalate/(R)-2-methylmalate dehydratase large subunit: ABH19_03360.
- 2-Oxo-5-methylthiopentanoic acid <=> Homomethionine. 2-Oxo-5-methylthiopentanoic acid + L-Amino acid <=> Homomethionine + 2-Oxo acid (R08622, EC 2.6.1.-). Catalysed by branched-chain amino acid aminotransferase: ABH19_00660.
- D-Glycerate <=> 2-Phospho-D-glycerate. D-Glycerate + ATP <=> 2-Phospho-D-glycerate + ADP (R08572, EC 2.7.1.165). Catalysed by glycerate 2-kinase: ABH19_10165.
- 2-Phospho-D-glycerate <=> Phosphoenolpyruvate. 2-Phospho-D-glycerate <=> Phosphoenolpyruvate + H2O (R00658, EC 4.2.1.11). Catalysed by enolase 1/2/3: eno (ABH19_11135).
- 2-Phospho-D-glycerate <=> 3-Phospho-D-glycerate (R01518, EC 5.4.2.11, 5.4.2.12). Catalysed by 2,3-bisphosphoglycerate-dependent phosphoglycerate mutase: ABH19_12070; 2,3-bisphosphoglycerate-independent phosphoglycerate mutase: ABH19_07030.
- Ammonia <=> L-Glutamine. L-Glutamine + H2O <=> L-Glutamate + Ammonia (R00256, EC 3.5.1.2, 6.3.5.5). Catalysed by carbamoyl-phosphate synthase large subunit: carB; carbamoyl-phosphate synthase small subunit: ABH19_10090; phosphoribosylformylglycinamidine synthase subunit PurQ / glutaminase: ABH19_05345.
- L-Proline <=> (S)-1-Pyrroline-5-carboxylate. L-Proline + NAD+ <=> (S)-1-Pyrroline-5-carboxylate + NADH + H+ (R01248, EC 1.5.1.2). Catalysed by pyrroline-5-carboxylate reductase: ABH19_09365.
- L-Proline <=> (S)-1-Pyrroline-5-carboxylate. L-Proline + NADP+ <=> (S)-1-Pyrroline-5-carboxylate + NADPH + H+ (R01251, EC 1.5.1.2). Catalysed by pyrroline-5-carboxylate reductase: ABH19_09365.
- L-Proline <=> (S)-1-Pyrroline-5-carboxylate. L-Proline + Quinone <=> (S)-1-Pyrroline-5-carboxylate + Hydroquinone (R01253, EC 1.5.5.2). Catalysed by proline dehydrogenase: ABH19_08930; RHH-type transcriptional regulator, proline utilization regulon repressor / proline dehydrogenase / delta 1-pyrroline-5-carboxylate dehydrogenase: ABH19_09560.
- CDP-diacylglycerol <=> Phosphatidylserine. CDP-diacylglycerol + L-Serine <=> CMP + Phosphatidylserine (R01800, EC 2.7.8.8). Catalysed by CDP-diacylglycerol---serine O-phosphatidyltransferase: ABH19_13645.
- Phosphatidylserine <=> Phosphatidylethanolamine. Phosphatidylserine <=> Phosphatidylethanolamine + CO2 (R02055, EC 4.1.1.65). Catalysed by phosphatidylserine decarboxylase: ABH19_13650.
- Phosphatidate <=> CDP-diacylglycerol. CTP + Phosphatidate <=> Diphosphate + CDP-diacylglycerol (R01799, EC 2.7.7.41). Catalysed by phosphatidate cytidylyltransferase: ABH19_11555.
- Phosphatidate <=> 1-Acyl-sn-glycerol 3-phosphate. Phosphatidate + CoA <=> 1-Acyl-sn-glycerol 3-phosphate + Acyl-CoA (R02241, EC 2.3.1.51). Catalysed by 1-acyl-sn-glycerol-3-phosphate acyltransferase: ABH19_05820, ABH19_08625.
- ADP <=> ATP. ATP + NDP <=> ADP + Nucleoside triphosphate (R00331, EC 2.7.4.6). Catalysed by nucleoside-diphosphate kinase: ABH19_05905.
- L-Glutamate 5-semialdehyde <=> L-Glutamyl 5-phosphate. L-Glutamate 5-semialdehyde + Orthophosphate + NADP+ <=> L-Glutamyl 5-phosphate + NADPH + H+ (R03313, EC 1.2.1.41). Catalysed by glutamate-5-semialdehyde dehydrogenase: ABH19_00610.
- N-Acetyl-L-glutamate 5-semialdehyde <=> N-Acetyl-L-glutamate 5-phosphate. N-Acetyl-L-glutamate 5-semialdehyde + Orthophosphate + NADP+ <=> N-Acetyl-L-glutamate 5-phosphate + NADPH + H+ (R03443, EC 1.2.1.38). Catalysed by N-acetyl-gamma-glutamyl-phosphate reductase: ABH19_12850.
- S-Adenosylmethioninamine + Putrescine <=> Spermidine. S-Adenosylmethioninamine + Putrescine <=> 5'-Methylthioadenosine + Spermidine (R01920, EC 2.5.1.16). Catalysed by spermidine synthase: ABH19_08115.
- sn-Glycerol 3-phosphate <=> Glycerone phosphate. sn-Glycerol 3-phosphate + NAD+ <=> Glycerone phosphate + NADH + H+ (R00842, EC 1.1.1.94). Catalysed by glycerol-3-phosphate dehydrogenase (NAD(P)+): ABH19_02860.
- sn-Glycerol 3-phosphate <=> Glycerone phosphate. sn-Glycerol 3-phosphate + NADP+ <=> Glycerone phosphate + NADPH + H+ (R00844, EC 1.1.1.94). Catalysed by glycerol-3-phosphate dehydrogenase (NAD(P)+): ABH19_02860.
- sn-Glycerol 3-phosphate <=> Glycerone phosphate. sn-Glycerol 3-phosphate + FAD <=> Glycerone phosphate + FADH2 (R00848, EC 1.1.5.3). Catalysed by glycerol-3-phosphate dehydrogenase subunit C: ABH19_03250.
- sn-Glycerol 3-phosphate <=> 1-Acyl-sn-glycerol 3-phosphate. Acyl phosphate + sn-Glycerol 3-phosphate <=> 1-Acyl-sn-glycerol 3-phosphate + Orthophosphate (R12241, EC 2.3.1.275). Catalysed by acyl phosphate:glycerol-3-phosphate acyltransferase: ABH19_09865.
- D-Ribulose 5-phosphate <=> D-Xylulose 5-phosphate (R01529, EC 5.1.3.1). Catalysed by ribulose-phosphate 3-epimerase: ABH19_12925.
- 2-Polyprenyl-6-methoxy-1,4-benzoquinone <=> 2-Polyprenyl-3-methyl-6-methoxy-1,4-benzoquinone. 2-Polyprenyl-6-methoxy-1,4-benzoquinone + S-Adenosyl-L-methionine <=> 2-Polyprenyl-3-methyl-6-methoxy-1,4-benzoquinone + S-Adenosyl-L-homocysteine (R08774). Catalysed by demethylmenaquinone methyltransferase / 2-methoxy-6-polyprenyl-1,4-benzoquinol methylase: ABH19_12720.
- D-Fructose 1,6-bisphosphate <=> Glycerone phosphate + D-Glyceraldehyde 3-phosphate (R01068, EC 4.1.2.13). Catalysed by fructose-bisphosphate aldolase, class II: ABH19_13040; fructose-bisphosphate aldolase / 6-deoxy-5-ketofructose 1-phosphate synthase: ABH19_06865.
- D-Glyceraldehyde 3-phosphate <=> Glycerone phosphate (R01015, EC 5.3.1.1). Catalysed by triosephosphate isomerase (TIM): ABH19_00340.
- D-Glyceraldehyde 3-phosphate <=> 3-Phospho-D-glyceroyl phosphate. D-Glyceraldehyde 3-phosphate + Orthophosphate + NAD+ <=> 3-Phospho-D-glyceroyl phosphate + NADH + H+ (R01061, EC 1.2.1.12). Catalysed by glyceraldehyde 3-phosphate dehydrogenase (phosphorylating): ABH19_00330.
- D-Glyceraldehyde 3-phosphate + D-Fructose 6-phosphate <=> D-Erythrose 4-phosphate + D-Xylulose 5-phosphate. D-Fructose 6-phosphate + D-Glyceraldehyde 3-phosphate <=> D-Erythrose 4-phosphate + D-Xylulose 5-phosphate (R01067, EC 2.2.1.1). Catalysed by transketolase: ABH19_03900, ABH19_04915.
- D-Glyceraldehyde 3-phosphate + Sedoheptulose 7-phosphate <=> D-Xylulose 5-phosphate + D-Ribose 5-phosphate. Sedoheptulose 7-phosphate + D-Glyceraldehyde 3-phosphate <=> D-Ribose 5-phosphate + D-Xylulose 5-phosphate (R01641, EC 2.2.1.1). Catalysed by transketolase: ABH19_03900, ABH19_04915.
- D-Ribose 5-phosphate <=> 5-Phospho-alpha-D-ribose 1-diphosphate. ATP + D-Ribose 5-phosphate <=> AMP + 5-Phospho-alpha-D-ribose 1-diphosphate (R01049, EC 2.7.6.1). Catalysed by ribose-phosphate pyrophosphokinase: ABH19_04985.
- D-Ribose 5-phosphate <=> D-Ribulose 5-phosphate (R01056, EC 5.3.1.6). Catalysed by ribose 5-phosphate isomerase B: ABH19_12750.
- D-Glyceraldehyde 3-phosphate + Sedoheptulose 7-phosphate <=> D-Erythrose 4-phosphate + D-Fructose 6-phosphate. Sedoheptulose 7-phosphate + D-Glyceraldehyde 3-phosphate <=> D-Erythrose 4-phosphate + D-Fructose 6-phosphate (R08575, EC 2.2.1.2). Catalysed by transaldolase / glucose-6-phosphate isomerase: ABH19_03895, ABH19_04920.
- D-Fructose 6-phosphate <=> D-Fructose 1,6-bisphosphate. D-Fructose 1,6-bisphosphate + H2O <=> D-Fructose 6-phosphate + Orthophosphate (R00762, EC 3.1.3.11). Catalysed by fructose-1,6-bisphosphatase I: ABH19_12285.
- D-Fructose 1,6-bisphosphate <=> 6-Deoxy-5-ketofructose 1-phosphate. Methylglyoxal + D-Fructose 1,6-bisphosphate <=> D-Glyceraldehyde 3-phosphate + 6-Deoxy-5-ketofructose 1-phosphate (R10049, EC 2.2.1.11). Catalysed by fructose-bisphosphate aldolase / 6-deoxy-5-ketofructose 1-phosphate synthase: ABH19_06865.
- 2-Oxoadipate <=> Glutaryl-CoA. 2-Oxoadipate + CoA + NAD+ <=> Glutaryl-CoA + CO2 + NADH + H+ (R01933, EC 1.2.1.-). Catalysed by dihydrolipoyl dehydrogenase: ABH19_00805, ABH19_06860.
- Indole <=> L-Tryptophan. L-Serine + Indole <=> L-Tryptophan + H2O (R00674, EC 4.2.1.20). Catalysed by tryptophan synthase alpha chain: ABH19_10255; tryptophan synthase beta chain: ABH19_10260.
- S-Adenosyl-L-methionine <=> S-Adenosylmethioninamine. S-Adenosyl-L-methionine + H+ <=> S-Adenosylmethioninamine + CO2 (R00178, EC 4.1.1.50). Catalysed by S-adenosylmethionine decarboxylase: ABH19_08110.
- L-Arginine <=> Agmatine. L-Arginine <=> Agmatine + CO2 (R00566, EC 4.1.1.19). Catalysed by arginine decarboxylase: ABH19_08120.
- Prephenate <=> 3-(4-Hydroxyphenyl)pyruvate. Prephenate + NAD+ <=> 3-(4-Hydroxyphenyl)pyruvate + CO2 + NADH + H+ (R01728, EC 1.3.1.12). Catalysed by prephenate dehydrogenase: ABH19_05835.
- Isocitrate <=> 2-Oxoglutarate. Isocitrate + NAD+ <=> 2-Oxoglutarate + CO2 + NADH + H+ (R00709, EC 1.1.1.41). Catalysed by isocitrate dehydrogenase (NAD+): ABH19_07455.
- (S)-Malate <=> Fumarate. (S)-Malate <=> Fumarate + H2O (R01082, EC 4.2.1.2). Catalysed by fumarate hydratase, class II: fumC (ABH19_05725).
- D-Glucose 1-phosphate <=> alpha-D-Glucose 6-phosphate (R00959, EC 5.4.2.2). Catalysed by phosphoglucomutase: ABH19_06845; phosphomannomutase / phosphoglucomutase: ABH19_08580.
- alpha-D-Glucose 6-phosphate <=> beta-D-Glucose 6-phosphate (R02739, EC 5.3.1.9). Catalysed by glucose-6-phosphate isomerase: pgi (ABH19_08720); transaldolase / glucose-6-phosphate isomerase: ABH19_03895, ABH19_04920.
- beta-D-Glucose 6-phosphate <=> D-Glucono-1,5-lactone 6-phosphate. beta-D-Glucose 6-phosphate + NADP+ <=> D-Glucono-1,5-lactone 6-phosphate + NADPH + H+ (R02736, EC 1.1.1.363, 1.1.1.49). Catalysed by glucose-6-phosphate 1-dehydrogenase: ABH19_03885, ABH19_04925, ABH19_11405.
- 6-Phospho-D-gluconate <=> D-Ribulose 5-phosphate. 6-Phospho-D-gluconate + NADP+ <=> D-Ribulose 5-phosphate + CO2 + NADPH + H+ (R01528, EC 1.1.1.44). Catalysed by 6-phosphogluconate dehydrogenase: ABH19_11410.
- 6-Phospho-D-gluconate <=> D-Ribulose 5-phosphate. 6-Phospho-D-gluconate + NAD+ <=> D-Ribulose 5-phosphate + CO2 + NADH + H+ (R10221, EC 1.1.1.343). Catalysed by 6-phosphogluconate dehydrogenase: ABH19_11410.
- beta-D-Glucose 6-phosphate <=> D-Glucono-1,5-lactone 6-phosphate. beta-D-Glucose 6-phosphate + NAD+ <=> D-Glucono-1,5-lactone 6-phosphate + NADH + H+ (R10907, EC 1.1.1.363). Catalysed by glucose-6-phosphate 1-dehydrogenase: ABH19_03885, ABH19_04925, ABH19_11405.
- alpha-D-Glucose 6-phosphate <=> beta-D-Fructose 6-phosphate (R02740, EC 5.3.1.9). Catalysed by glucose-6-phosphate isomerase: pgi; transaldolase / glucose-6-phosphate isomerase: ABH19_03895, ABH19_04920.
- alpha-D-Glucose 6-phosphate <=> D-Fructose 6-phosphate (R13199, EC 5.3.1.9). Catalysed by glucose-6-phosphate isomerase: pgi; transaldolase / glucose-6-phosphate isomerase: ABH19_03895, ABH19_04920.
- D-Glucose 1-phosphate <=> D-Glucose 6-phosphate (R08639, EC 5.4.2.2). Catalysed by phosphoglucomutase: ABH19_06845; phosphomannomutase / phosphoglucomutase: ABH19_08580.
- D-Glucose 6-phosphate <=> D-Glucose. ATP + D-Glucose <=> ADP + D-Glucose 6-phosphate (R00299, EC 2.7.1.2). Catalysed by glucokinase: ABH19_03910, ABH19_04905.
- D-Glucose 6-phosphate <=> D-Fructose 6-phosphate (R00771, EC 5.3.1.9). Catalysed by glucose-6-phosphate isomerase: pgi; transaldolase / glucose-6-phosphate isomerase: ABH19_03895, ABH19_04920.
- 1D-myo-Inositol 3-phosphate <=> myo-Inositol. 1D-myo-Inositol 3-phosphate + H2O <=> myo-Inositol + Orthophosphate (R01187, EC 3.1.3.25). Catalysed by myo-inositol-1(or 4)-monophosphatase: ABH19_13360.
- Starch <=> D-Glucose 1-phosphate. Starch + Orthophosphate <=> Amylose + D-Glucose 1-phosphate (R02111, EC 2.4.1.1). Catalysed by glycogen phosphorylase: ABH19_06850; 4-alpha-glucanotransferase: ABH19_13050.
- Starch <=> Maltose + Dextrin. Starch <=> Dextrin + Maltose (R02112, EC 3.2.1.1). Catalysed by maltose alpha-D-glucosyltransferase / alpha-amylase: ABH19_03410, ABH19_03415.
- Maltodextrin <=> Maltose. Maltodextrin + H2O <=> Maltose (R11262, EC 3.2.1.1). Catalysed by maltose alpha-D-glucosyltransferase / alpha-amylase: ABH19_03410, ABH19_03415.
- Succinate <=> Succinyl-CoA. ATP + Succinate + CoA <=> ADP + Orthophosphate + Succinyl-CoA (R00405, EC 6.2.1.5). Catalysed by succinyl-CoA synthetase alpha subunit: ABH19_09470, ABH19_09505; succinyl-CoA synthetase beta subunit: sucC (ABH19_09475).
- Fe-coproporphyrin III <=> Coproporphyrin III. Fe-coproporphyrin III + 2 H+ <=> Coproporphyrin III + Fe2+ (R11329, EC 4.99.1.9). Catalysed by protoporphyrin/coproporphyrin ferrochelatase: ABH19_07100.
- Aminofructose 6-phosphate <=> Iminoerythrose 4-phosphate. Aminofructose 6-phosphate + D-Ribose 5-phosphate <=> Iminoerythrose 4-phosphate + Sedoheptulose 7-phosphate (R06590, EC 2.2.1.1). Catalysed by transketolase: ABH19_03900, ABH19_04915.
- AMP <=> ADP. ATP + AMP <=> 2 ADP (R00127, EC 2.7.4.3). Catalysed by adenylate kinase: ABH19_05250.
- IMP <=> 1-(5'-Phosphoribosyl)-5-formamido-4-imidazolecarboxamide. IMP + H2O <=> 1-(5'-Phosphoribosyl)-5-formamido-4-imidazolecarboxamide (R01127, EC 3.5.4.10). Catalysed by phosphoribosylaminoimidazolecarboxamide formyltransferase / IMP cyclohydrolase: purH (ABH19_07165).
- IMP <=> Xanthosine 5'-phosphate. IMP + NAD+ + H2O <=> Xanthosine 5'-phosphate + NADH + H+ (R01130, EC 1.1.1.205). Catalysed by IMP dehydrogenase: ABH19_10015.
- Xanthosine 5'-phosphate <=> Xanthine. Xanthosine 5'-phosphate + Diphosphate <=> Xanthine + 5-Phospho-alpha-D-ribose 1-diphosphate (R02142, EC 2.4.2.8). Catalysed by hypoxanthine phosphoribosyltransferase: ABH19_10495.
- Xanthosine 5'-phosphate <=> Xanthosine. Xanthosine 5'-phosphate + H2O <=> Xanthosine + Orthophosphate (R02719, EC 3.1.3.5). Catalysed by 5'/3'-nucleotidase: ABH19_06995.
- Sulfate <=> Adenylyl sulfate. ATP + Sulfate <=> Diphosphate + Adenylyl sulfate (R00529, EC 2.7.7.4). Catalysed by sulfate adenylyltransferase: sat (ABH19_02955).
- Ethanol <=> Acetaldehyde. Ethanol + NADP+ <=> Acetaldehyde + NADPH + H+ (R00746, EC 1.1.1.2). Catalysed by alcohol dehydrogenase (NADP+): ABH19_03490.
- Ethanol <=> Acetaldehyde. Ethanol + NAD+ <=> Acetaldehyde + NADH + H+ (R00754, EC 1.1.1.1). Catalysed by alcohol dehydrogenase, propanol-preferring: ABH19_02040.
- 5-Phosphoribosylamine <=> 5-Phospho-alpha-D-ribose 1-diphosphate. 5-Phosphoribosylamine + Diphosphate + L-Glutamate <=> L-Glutamine + 5-Phospho-alpha-D-ribose 1-diphosphate + H2O (R01072, EC 2.4.2.14). Catalysed by amidophosphoribosyltransferase: ABH19_05335.
- L-Leucine <=> 4-Methyl-2-oxopentanoate. L-Leucine + 2-Oxoglutarate <=> 4-Methyl-2-oxopentanoate + L-Glutamate (R01090, EC 2.6.1.42). Catalysed by branched-chain amino acid aminotransferase: ABH19_00660.
- beta-D-Glucose <=> beta-D-Glucose 6-phosphate. ATP + beta-D-Glucose <=> ADP + beta-D-Glucose 6-phosphate (R01600, EC 2.7.1.2). Catalysed by glucokinase: ABH19_03910, ABH19_04905.
- Apo-[acyl-carrier protein] <=> Acyl-carrier protein. CoA + Apo-[acyl-carrier protein] <=> Adenosine 3',5'-bisphosphate + Acyl-carrier protein (R01625, EC 2.7.8.7). Catalysed by holo-[acyl-carrier protein] synthase: ABH19_08350.
- alpha-D-Glucose <=> alpha-D-Glucose 6-phosphate. ATP + alpha-D-Glucose <=> ADP + alpha-D-Glucose 6-phosphate (R01786, EC 2.7.1.2). Catalysed by glucokinase: ABH19_03910, ABH19_04905.
- N-Acetylornithine <=> N-Acetyl-L-glutamate 5-semialdehyde. N-Acetylornithine + 2-Oxoglutarate <=> N-Acetyl-L-glutamate 5-semialdehyde + L-Glutamate (R02283, EC 2.6.1.11). Catalysed by acetylornithine/N-succinyldiaminopimelate aminotransferase: ABH19_12685.
- 5-Phosphoribosylamine <=> 5'-Phosphoribosylglycinamide. ATP + 5-Phosphoribosylamine + Glycine <=> ADP + Orthophosphate + 5'-Phosphoribosylglycinamide (R04144, EC 6.3.4.13). Catalysed by phosphoribosylamine---glycine ligase: ABH19_07160.
- 5'-Phosphoribosylglycinamide <=> 5'-Phosphoribosyl-N-formylglycinamide. 10-Formyltetrahydrofolate + 5'-Phosphoribosylglycinamide <=> Tetrahydrofolate + 5'-Phosphoribosyl-N-formylglycinamide (R04325, EC 2.1.2.2). Catalysed by phosphoribosylglycinamide formyltransferase 1: ABH19_11470.
- 5'-Phosphoribosyl-N-formylglycinamide <=> 2-(Formamido)-N1-(5'-phosphoribosyl)acetamidine. ATP + 5'-Phosphoribosyl-N-formylglycinamide + L-Glutamine + H2O <=> ADP + Orthophosphate + 2-(Formamido)-N1-(5'-phosphoribosyl)acetamidine + L-Glutamate (R04463, EC 6.3.5.3). Catalysed by phosphoribosylformylglycinamidine synthase subunit PurS: ABH19_06935; phosphoribosylformylglycinamidine synthase subunit PurQ / glutaminase: ABH19_05345; phosphoribosylformylglycinamidine synthase subunit PurL: ABH19_05340.
- 2-(Formamido)-N1-(5'-phosphoribosyl)acetamidine <=> Aminoimidazole ribotide. ATP + 2-(Formamido)-N1-(5'-phosphoribosyl)acetamidine <=> ADP + Orthophosphate + Aminoimidazole ribotide (R04208, EC 6.3.3.1). Catalysed by phosphoribosylformylglycinamidine cyclo-ligase: ABH19_11475.
- Aminoimidazole ribotide <=> 5-Carboxyamino-1-(5-phospho-D-ribosyl)imidazole. ATP + Aminoimidazole ribotide + HCO3- <=> ADP + Orthophosphate + 5-Carboxyamino-1-(5-phospho-D-ribosyl)imidazole (R07404, EC 6.3.4.18). Catalysed by 5-(carboxyamino)imidazole ribonucleotide synthase: ABH19_06180.
- 5-Carboxyamino-1-(5-phospho-D-ribosyl)imidazole <=> 1-(5-Phospho-D-ribosyl)-5-amino-4-imidazolecarboxylate (R07405, EC 5.4.99.18). Catalysed by 5-(carboxyamino)imidazole ribonucleotide mutase: ABH19_06175.
- 1-(5-Phospho-D-ribosyl)-5-amino-4-imidazolecarboxylate <=> 1-(5'-Phosphoribosyl)-5-amino-4-(N-succinocarboxamide)-imidazole. ATP + 1-(5-Phospho-D-ribosyl)-5-amino-4-imidazolecarboxylate + L-Aspartate <=> ADP + Orthophosphate + 1-(5'-Phosphoribosyl)-5-amino-4-(N-succinocarboxamide)-imidazole (R04591, EC 6.3.2.6). Catalysed by phosphoribosylaminoimidazole-succinocarboxamide synthase: ABH19_06940.
- 1-(5'-Phosphoribosyl)-5-amino-4-(N-succinocarboxamide)-imidazole <=> 1-(5'-Phosphoribosyl)-5-amino-4-imidazolecarboxamide. 1-(5'-Phosphoribosyl)-5-amino-4-(N-succinocarboxamide)-imidazole <=> Fumarate + 1-(5'-Phosphoribosyl)-5-amino-4-imidazolecarboxamide (R04559, EC 4.3.2.2). Catalysed by adenylosuccinate lyase: ABH19_06945.
- 1-(5'-Phosphoribosyl)-5-amino-4-imidazolecarboxamide <=> 1-(5'-Phosphoribosyl)-5-formamido-4-imidazolecarboxamide. 10-Formyltetrahydrofolate + 1-(5'-Phosphoribosyl)-5-amino-4-imidazolecarboxamide <=> Tetrahydrofolate + 1-(5'-Phosphoribosyl)-5-formamido-4-imidazolecarboxamide (R04560, EC 2.1.2.3). Catalysed by phosphoribosylaminoimidazolecarboxamide formyltransferase / IMP cyclohydrolase: purH.
- 2-Octaprenyl-6-methoxy-1,4-benzoquinone <=> 2-Octaprenyl-3-methyl-6-methoxy-1,4-benzoquinone. 2-Octaprenyl-6-methoxy-1,4-benzoquinone + S-Adenosyl-L-methionine <=> 2-Octaprenyl-3-methyl-6-methoxy-1,4-benzoquinone + S-Adenosyl-L-homocysteine (R04990). Catalysed by demethylmenaquinone methyltransferase / 2-methoxy-6-polyprenyl-1,4-benzoquinol methylase: ABH19_12720.
- Diplopterol <=> Squalene. Squalene + H2O <=> Diplopterol (R07323, EC 4.2.1.129). Catalysed by squalene-hopene/tetraprenyl-beta-curcumene cyclase: ABH19_09330.
- UDP-glucose <=> D-Glucose 1-phosphate. UTP + D-Glucose 1-phosphate <=> Diphosphate + UDP-glucose (R00289, EC 2.7.7.9). Catalysed by UTP--glucose-1-phosphate uridylyltransferase: ABH19_00685, ABH19_03610.
- UDP-glucose <=> alpha,alpha'-Trehalose 6-phosphate. UDP-glucose + alpha-D-Glucose 6-phosphate <=> UDP + alpha,alpha'-Trehalose 6-phosphate (R02737, EC 2.4.1.15). Catalysed by trehalose 6-phosphate synthase/phosphatase: ABH19_05305.
- alpha,alpha'-Trehalose 6-phosphate <=> alpha,alpha-Trehalose. alpha,alpha'-Trehalose 6-phosphate + H2O <=> alpha,alpha-Trehalose + Orthophosphate (R02778, EC 3.1.3.12). Catalysed by trehalose 6-phosphate phosphatase: ABH19_05300; trehalose 6-phosphate synthase/phosphatase: ABH19_05305.
- Prephytoene diphosphate <=> all-trans-Phytoene + Diphosphate (R07270, EC 2.5.1.32). Catalysed by 15-cis-phytoene synthase: ABH19_11645.
- Enzyme N6-(dihydrolipoyl)lysine + NAD+ <=> Enzyme N6-(lipoyl)lysine + NADH + H+ (R07618, EC 1.8.1.4). Catalysed by dihydrolipoyl dehydrogenase: ABH19_00805, ABH19_06860.

Other genes on the map
- ABH19_11520: phosphate acyltransferase [K03621; EC 2.3.1.274]

Modules complete in this genome
- Lysine biosynthesis, DAP aminotransferase pathway, aspartate => lysine (M00527)
- Valine/isoleucine biosynthesis, pyruvate => valine / 2-oxobutanoate => isoleucine (M00019)
- Cysteine biosynthesis, serine => cysteine (M00021)
- Tryptophan biosynthesis, chorismate => tryptophan (M00023)
- Threonine biosynthesis, aspartate => homoserine => threonine (M00018)
- Trehalose biosynthesis, D-glucose-1P => trehalose (M00565)
- Leucine biosynthesis, 2-oxoisovalerate => 2-oxoisocaproate (M00432)
- dTDP-L-Rha biosynthesis, Glc-1P => dTDP-L-Rha (M00793)

Related pathways
- Glycolysis / Gluconeogenesis; Citrate cycle (TCA cycle); Pentose phosphate pathway; Ascorbate and aldarate metabolism; Ubiquinone and other terpenoid-quinone biosynthesis; Arginine biosynthesis; Purine metabolism; Alanine, aspartate and glutamate metabolism; Glycine, serine and threonine metabolism; Monobactam biosynthesis; Cysteine and methionine metabolism; Valine, leucine and isoleucine degradation; Valine, leucine and isoleucine biosynthesis; Lysine biosynthesis; Carbapenem biosynthesis; Histidine metabolism; Phenylalanine, tyrosine and tryptophan biosynthesis; Novobiocin biosynthesis; Starch and sucrose metabolism; Streptomycin biosynthesis; Polyketide sugar unit biosynthesis; Acarbose and validamycin biosynthesis; Glycerophospholipid metabolism; Glyoxylate and dicarboxylate metabolism; Butanoate metabolism; Riboflavin metabolism; Pantothenate and CoA biosynthesis; Porphyrin metabolism; Terpenoid backbone biosynthesis; Carotenoid biosynthesis; Sesquiterpenoid and triterpenoid biosynthesis
